all_models_refined (auz107/DS_Lab): genome-scale metabolic model of Scheffersomyces stipitis
File all_models_refined.mat in the GitHub repository auz107/DS_Lab.

The model has 1332 reactions, 1243 metabolites and 884 genes. Metabolites by compartment: unstated 1243.

Subsystems (reactions, genes):
- Mitochondrial transport: 106, 20
- Fatty acid biosynthesis: 83, 17
- Purine metabolism: 70, 83
- Exchange reaction: 55, 1
- Transport, plasma membrane: 52, 24
- Fatty acid metabolism: 48, 10
- Aminoacyl-tRNA biosynthesis: 46, 38
- Sphingolipid metabolism: 43, 12
- Pyrimidine metabolism: 43, 61
- Glycerophospholipid metabolism: 41, 33
- Pyruvate metabolism: 34, 52
- N-Glycan biosynthesis: 33, 33
- Steroid biosynthesis: 32, 16
- Cysteine and methionine metabolism: 31, 30
- Nicotinate and nicotinamide metabolism: 26, 12
- Valine, leucine and isoleucine degradation: 25, 16
- Arginine and proline metabolism: 24, 17
- Alanine, aspartate and glutamate metabolism: 22, 27
- Inositol phosphate metabolism: 20, 14
- Peroxisomal transport: 20, 2
- Valine, leucine and isoleucine biosynthesis: 19, 11
- Metabolic pathways: 18, 21
- Tryptophan metabolism: 18, 16
- Folate biosynthesis: 18, 10
- Biosynthesis of very long fatty acids: 17, 3
- Glycine, serine and threonine metabolism: 17, 20
- Citrate cycle (TCA cycle): 17, 16
- Histidine metabolism: 16, 7
- Phenylalanine, tyrosine and tryptophan biosynthesis: 16, 14
- Glutathione metabolism: 16, 22
- Porphyrin and chlorophyll metabolism: 15, 13
- Glycerolipid metabolism: 14, 19
- Pentose phosphate pathway: 14, 18
- Pantothenate and CoA biosynthesis: 13, 8
- Lysine degradation: 13, 14
- Glycolysis / Gluconeogenesis: 13, 19
- One carbon pool by folate: 13, 9
- Starch and sucrose metabolism: 13, 34
- Biosynthesis of unsaturated fatty acids: 12, 11
- Fructose and mannose metabolism: 11, 14
- Terpenoid backbone biosynthesis: 11, 11
- Oxidative phosphorylation: 11, 104
- Riboflavin metabolism: 10, 7
- Lysine biosynthesis: 10, 6
- Amino sugar and nucleotide sugar metabolism: 9, 16
- Ubiquinone and other terpenoid-quinone biosynthesis: 9, 5
- beta-Alanine metabolism: 9, 11
- Glycosylphosphatidylinositol(GPI)-anchor biosynthesis: 9, 20
- Pentose and glucuronate interconversions: 8, 5
- Polyphosphate metabolism: 7, 6
- Glyoxylate and dicarboxylate metabolism: 6, 8
- Sulfur metabolism: 6, 4
- Lipoic acid metabolism: 6, 3
- Thiamine metabolism: 6, 7
- Tyrosine metabolism: 5, 2
- Pyridoxine (vitamin B6) metabolism: 4, 1
- Propanoate metabolism: 4, 3
- Biotin metabolism: 4, 3
- Taurine and hypotaurine metabolism: 3, 12
- Degradation of unsatured fatty acids: 3, 2
- Phenylalanine metabolism: 3, 1
- Galactose metabolism: 3, 3
- Peroxisomal  transport: 3, 2
- Flavonoid biosynthesis: 2, 5
- Nitrogen metabolism: 2, 2
- general reaction: 2, 2
- High-mannose type N-glycan biosynthesis: 2, 3
- Ether lipid metabolism: 2, 2
- Peroxisomal Transport: 2, 0
- Ascorbate and aldarate metabolism: 1, 1
- alpha-Linolenic acid metabolism: 1, 2
- Synthesis of unsaturated  fatty acids: 1, 2
- Steroid hormone biosynthesis: 1, 1
- Tropane, piperidine and pyridine alkaloid biosynthesis: 1, 2
- Modification in tRNA: 1, 1
- Glycan biosynthesis: 1, 0
- Synthesis and degradation of ketone bodies: 1, 1
- Other glycan degradation: 1, 1
- Arachidonic acid metabolism: 1, 2
- tRNA Processing: 1, 4
- Butanoate metabolism: 1, 0
- Transport reaction: 1, 0
- Biomass: 1, 0

Biomass reaction Biomass formation: 39.92 ATP_C10H16N5O13P3 + 39.92 H2O_H2O + 1.798 1,3-beta-D-Glucan + 0.0102 alpha,alpha-Trehalose_C12H22O11 + 0.178 Glycogen_C24H42O21 + 0.078 AMP_C10H14N5O7P + 0.496 L-Alanine_C3H7NO2 + 0.447 L-Glutamate_C5H9NO4 + 0.1 L-Aspartate_C4H7NO4 + 0.1783 L-Arginine_C6H14N4O2 + 0.0719 L-Asparagine_C4H8N2O3 + 0.447 L-Glutamine_C5H10N2O3 + 0.0258 L-Ornithine_C5H12N2O2 + 0.141 L-Proline_C5H9NO2 + 0.2 L-Lysine_C6H14N2O2 + 0.186 Glycine_C2H5NO2 + 0.166 L-Valine_C5H11NO2 + 0.0799 L-Leucine_C6H13NO2 + 0.138 L-Isoleucine_C6H13NO2 + 0.0315 L-Phenylalanine_C9H11NO2 + 0.033 L-Tyrosine_C9H11NO3 + 0.1359 L-Serine_C3H7NO3 + 0.0483 L-Tryptophan_C11H12N2O2 + 0.128 L-Threonine_C4H9NO3 + 0.0415 L-Cysteine_C3H7NO2S + 0.1577 L-Methionine_C5H11NO2S + 0.05469 GMP_C10H14N5O8P + 0.0063 dGMP_C10H14N5O7P + 0.009 dAMP_C10H14N5O6P + 0.0781 UMP_C9H13N2O9P + 0.0545 CMP_C9H14N3O8P + 0.0063 dCMP_C9H14N3O7P + 0.009 dTMP_C10H15N2O8P + 0.0179 (9Z,12Z,15Z)-Octadecatrienoic acid_C18H30O2 + 0.143 L-Histidine_C6H9N3O2 + 0.0119 Hexadecanoic acid_C16H32O2 + 0.0029 Octadecanoic acid_C18H36O2 + 0.0043 (9Z)-Hexadecenoic acid_C16H30O2 + 0.0199 (9Z)-Octadecenoic acid_C18H34O2 + 0.0218 (9Z,12Z)-Octadecadienoic acid_C18H32O2 + 0.001 1,2-Diacyl-sn-glycerol 3-phosphate_C5H7O8PR2 + 0.001 Phosphatidylserine_C8H12NO10PR2 + 0.002 Cardiolipin_C13H18O17P2R4 + 0.064 Phosphatidylethanolamine_C7H12NO8PR2 + 0.116 Phosphatidylcholine_C10H18NO8PR2 + 0.003 1-Phosphatidyl-D-myo-inositol_C11H17O13PR2 + 0.002 Zymosterol_C27H44O + 0.0388 Ergosterol_C28H44O + 0.0007 Episterol_C28H46O + 0.0007 Fecosterol_C28H46O + 0.0002 Lanosterol_C30H50O => 39.92 ADP_C10H15N5O10P2 + 39.92 Orthophosphate_H3PO4 + Biomass